One subsystem of KBase model GCF_000255295.1, a genome-scale metabolic model of Corallococcus coralloides DSM 2259: 29 reactions and 50 genes.
The model file names no subsystems; reactions are grouped by the subsystem or pathway that their identifiers have in BiGG, VMH, KEGG or MetaCyc, so a group may be only a fragment of its pathway.

1. D-galactose transport via ABC system
   H2O [cytosol] + ATP [cytosol] + Galactose [extracellular space] → ADP [cytosol] + Phosphate [cytosol] + H+ [cytosol] + Galactose [cytosol]
   Genes: COCOR_RS08685

2. D-glucosamine transport via PEP:Pyr PTS
   Phosphoenolpyruvate [cytosol] + GLUM [extracellular space] ⇌ Pyruvate [cytosol] + D-Glucosamine phosphate [cytosol]
   Genes: COCOR_RS35565 and COCOR_RS01690 and COCOR_RS35570

3. D-fructose transport via PEP:Pyr PTS
   Phosphoenolpyruvate [cytosol] + D-Fructose [extracellular space] ⇌ Pyruvate [cytosol] + D-fructose-1-phosphate [cytosol]
   Genes: COCOR_RS38870 and COCOR_RS35565 and COCOR_RS01690 and COCOR_RS35570

4. mannitol transport via PEP:Pyr PTS
   Phosphoenolpyruvate [cytosol] + D-Mannitol [extracellular space] ⇌ Pyruvate [cytosol] + D-mannitol-1-phosphate [cytosol]
   Genes: COCOR_RS35565 and COCOR_RS01690 and COCOR_RS35570

5. maltose transport via PEP:Pyr PTS
   Phosphoenolpyruvate [cytosol] + Maltose [extracellular space] ⇌ Pyruvate [cytosol] + maltose-6-phosphate [cytosol]
   Genes: COCOR_RS35565 and COCOR_RS01690 and COCOR_RS35570

6. sucrose transport via PEP:Pyr PTS
   Phosphoenolpyruvate [cytosol] + Sucrose [extracellular space] ⇌ Pyruvate [cytosol] + 6-Phosphosucrose [cytosol]
   Genes: COCOR_RS35565 and COCOR_RS01690 and COCOR_RS35570

7. Galactitol transport via PEP:Pyr PTS
   Phosphoenolpyruvate [cytosol] + Dulcose [extracellular space] ⇌ Pyruvate [cytosol] + Galactitol 1-phosphate [cytosol]
   Genes: COCOR_RS35565 and COCOR_RS01690 and COCOR_RS35570

8. N-Acetyl-D-glucosamine transport via PEP:Pyr PTS
   Phosphoenolpyruvate [cytosol] + N-Acetyl-D-glucosamine [extracellular space] ⇌ Pyruvate [cytosol] + N-Acetyl-D-glucosamine 6-phosphate [cytosol]
   Genes: COCOR_RS35565 and COCOR_RS01690 and COCOR_RS35570

9. arbutin transport via PEP:Pyr PTS
   Phosphoenolpyruvate [cytosol] + Ursin [extracellular space] ⇌ Pyruvate [cytosol] + Arbutin-6P [cytosol]
   Genes: COCOR_RS35565 and COCOR_RS01690 and COCOR_RS35570

10. D-sorbitol transport via PEP:Pyr PTS
   Phosphoenolpyruvate [cytosol] + Sorbitol [extracellular space] ⇌ Pyruvate [cytosol] + Sorbitol 6-phosphate [cytosol]
   Genes: COCOR_RS35565 and COCOR_RS01690 and COCOR_RS35570

11. D-mannose transport via PEP:Pyr PTS
   Phosphoenolpyruvate [cytosol] + D-Mannose [extracellular space] ⇌ Pyruvate [cytosol] + D-mannose-6-phosphate [cytosol]
   Genes: COCOR_RS35575 or (COCOR_RS35565 and COCOR_RS01690 and COCOR_RS35580 and COCOR_RS35585 and COCOR_RS35590 and COCOR_RS35570)

12. D-glucose transport via PEP:Pyr PTS
   D-Glucose [extracellular space] + Phosphoenolpyruvate [cytosol] ⇌ Pyruvate [cytosol] + D-glucose-6-phosphate [cytosol]
   Genes: COCOR_RS35565 and COCOR_RS01690 and COCOR_RS35570

13. trehalose transport via PEP:Pyr PTS
   Phosphoenolpyruvate [cytosol] + TRHL [extracellular space] ⇌ Pyruvate [cytosol] + Trehalose 6-phosphate [cytosol]
   Genes: COCOR_RS35565 and COCOR_RS01690 and COCOR_RS35570

14. Na+/glutamate symport
   L-Glutamate [extracellular space] + Na+ [extracellular space] ⇌ L-Glutamate [cytosol] + Na+ [cytosol]
   Genes: COCOR_RS05285 and COCOR_RS28285

15. nonpolar-amino-acid-transporting ATPase, EC 3.6.3.22
   H2O [cytosol] + ATP [cytosol] + L-Leucine [extracellular space] → ADP [cytosol] + Phosphate [cytosol] + H+ [cytosol] + L-Leucine [cytosol]
   Genes: COCOR_RS36215 or (COCOR_RS10635 and COCOR_RS40675 and COCOR_RS07455 and COCOR_RS41255 and COCOR_RS18320 and COCOR_RS21140 and COCOR_RS15765 and COCOR_RS05860 and COCOR_RS32645 and COCOR_RS29925 and COCOR_RS15910 and COCOR_RS23935 and COCOR_RS40925 and COCOR_RS34330 and COCOR_RS25655 and COCOR_RS14625 and COCOR_RS36235 and COCOR_RS05540 and COCOR_RS21135 and COCOR_RS41105) or COCOR_RS36225 or COCOR_RS36220 or COCOR_RS36230

16. nonpolar-amino-acid-transporting ATPase, EC 3.6.3.22
   H2O [cytosol] + ATP [cytosol] + L-Methionine [extracellular space] → ADP [cytosol] + Phosphate [cytosol] + L-Methionine [cytosol] + H+ [cytosol]
   Genes: COCOR_RS29715 and COCOR_RS29710

17. spermidine transport via ABC system, EC 3.6.3.31
   H2O [cytosol] + ATP [cytosol] + Spermidine [extracellular space] → ADP [cytosol] + Phosphate [cytosol] + H+ [cytosol] + Spermidine [cytosol]
   Genes: COCOR_RS18745

18. D-methionine transport via ABC system, EC 7.4.2.j
   H2O [cytosol] + ATP [cytosol] + D-Methionine [extracellular space] → ADP [cytosol] + Phosphate [cytosol] + H+ [cytosol] + D-Methionine [cytosol]
   Genes: COCOR_RS29715 and COCOR_RS29710

19. putrescine transport via ABC system, EC 3.6.3.31
   H2O [cytosol] + ATP [cytosol] + Putrescine [extracellular space] → ADP [cytosol] + Phosphate [cytosol] + H+ [cytosol] + Putrescine [cytosol]
   Genes: COCOR_RS18745

20. ATP phosphohydrolase (disaccharide-importing), EC 3.6.3.18
   H2O [cytosol] + ATP [cytosol] + Amylotriose [extracellular space] → ADP [cytosol] + Phosphate [cytosol] + H+ [cytosol] + Amylotriose [cytosol]
   Genes: COCOR_RS00690 and COCOR_RS00860 and COCOR_RS01625 and COCOR_RS00695 and COCOR_RS01630 and COCOR_RS01620 and COCOR_RS14490 and COCOR_RS00685 and COCOR_RS01615

21. Maltose-ABC transport, EC 3.6.3.18, 3.6.3.19, 3.A.1.1.-
   H2O [cytosol] + ATP [cytosol] + Maltose [extracellular space] → ADP [cytosol] + Phosphate [cytosol] + H+ [cytosol] + Maltose [cytosol]
   Genes: (COCOR_RS01615 and COCOR_RS00860 and COCOR_RS14490) or (COCOR_RS00690 and COCOR_RS01625 and COCOR_RS00695 and COCOR_RS01630 and COCOR_RS01620 and COCOR_RS00685)

22. acetoacetate transport via proton symport
   H+ [extracellular space] + Acetoacetate [extracellular space] ⇌ H+ [cytosol] + Acetoacetate [cytosol]
   Genes: COCOR_RS02960

23. Butyrate transport via proton symport, reversible
   H+ [extracellular space] + Butyrate [extracellular space] ⇌ H+ [cytosol] + Butyrate [cytosol]
   Genes: COCOR_RS02960

24. Glycine betaine transport via ABC system, EC 3.A.1.12.-
   H2O [cytosol] + ATP [cytosol] + BET [extracellular space] → ADP [cytosol] + Phosphate [cytosol] + H+ [cytosol] + BET [cytosol]
   Genes: COCOR_RS02610 or COCOR_RS02615

25. nonpolar-amino-acid-transporting ATPase, EC 3.6.3.22
   H2O [cytosol] + ATP [cytosol] + L-Proline [extracellular space] → ADP [cytosol] + Phosphate [cytosol] + H+ [cytosol] + L-Proline [cytosol]
   Genes: COCOR_RS02610 or COCOR_RS02615

26. maltohexaose transport via ABC system
   H2O [cytosol] + ATP [cytosol] + Maltohexaose [extracellular space] → ADP [cytosol] + Phosphate [cytosol] + H+ [cytosol] + Maltohexaose [cytosol]
   Genes: (COCOR_RS00690 and COCOR_RS01625) or (COCOR_RS00695 and COCOR_RS01630) or (COCOR_RS00860 and COCOR_RS01615 and COCOR_RS14490) or (COCOR_RS00685 and COCOR_RS01620)

27. nonpolar-amino-acid-transporting ATPase, EC 3.6.3.22
   H2O [cytosol] + ATP [cytosol] + L-Isoleucine [extracellular space] → ADP [cytosol] + Phosphate [cytosol] + H+ [cytosol] + L-Isoleucine [cytosol]
   Genes: COCOR_RS36215 or (COCOR_RS10635 and COCOR_RS40675 and COCOR_RS07455 and COCOR_RS41255 and COCOR_RS18320 and COCOR_RS21140 and COCOR_RS05860 and COCOR_RS15765 and COCOR_RS32645 and COCOR_RS29925 and COCOR_RS15910 and COCOR_RS23935 and COCOR_RS40925 and COCOR_RS34330 and COCOR_RS25655 and COCOR_RS14625 and COCOR_RS36235 and COCOR_RS05540 and COCOR_RS21135 and COCOR_RS41105) or COCOR_RS36225 or COCOR_RS36220 or COCOR_RS36230

28. nonpolar-amino-acid-transporting ATPase, EC 3.6.3.22
   H2O [cytosol] + ATP [cytosol] + L-Valine [extracellular space] → ADP [cytosol] + Phosphate [cytosol] + H+ [cytosol] + L-Valine [cytosol]
   Genes: COCOR_RS36215 or (COCOR_RS10635 and COCOR_RS40675 and COCOR_RS07455 and COCOR_RS05860 and COCOR_RS21140 and COCOR_RS18320 and COCOR_RS15765 and COCOR_RS41255 and COCOR_RS32645 and COCOR_RS29925 and COCOR_RS15910 and COCOR_RS23935 and COCOR_RS40925 and COCOR_RS34330 and COCOR_RS25655 and COCOR_RS14625 and COCOR_RS36235 and COCOR_RS05540 and COCOR_RS21135 and COCOR_RS41105) or COCOR_RS36225 or COCOR_RS36220 or COCOR_RS36230

29. manganese transport in via proton symport, EC 2.A.55.-.-
   Mn2+ [extracellular space] + H+ [extracellular space] → Mn2+ [cytosol] + H+ [cytosol]

Genes: COCOR_RS08685, COCOR_RS35565, COCOR_RS01690, COCOR_RS35570, COCOR_RS38870, COCOR_RS05285, COCOR_RS28285, COCOR_RS36215, COCOR_RS10635, COCOR_RS40675, COCOR_RS07455, COCOR_RS41255, COCOR_RS18320, COCOR_RS21140, COCOR_RS15765, COCOR_RS05860, COCOR_RS32645, COCOR_RS29925, COCOR_RS15910, COCOR_RS23935, COCOR_RS40925, COCOR_RS34330, COCOR_RS25655, COCOR_RS14625, COCOR_RS36235, COCOR_RS05540, COCOR_RS21135, COCOR_RS41105, COCOR_RS36225, COCOR_RS36220, COCOR_RS36230, COCOR_RS29715, COCOR_RS29710, COCOR_RS18745, COCOR_RS00690, COCOR_RS00860, COCOR_RS01625, COCOR_RS00695, COCOR_RS01630, COCOR_RS01620, COCOR_RS14490, COCOR_RS00685, COCOR_RS01615, COCOR_RS35575, COCOR_RS35580, COCOR_RS35585, COCOR_RS35590, COCOR_RS02960, COCOR_RS02610, COCOR_RS02615

Subsystem: Transport, Inner Membrane